One subsystem of Oscillatoria-nigro-viridis (paromita98/RECONSTRUCTION-OF-GENOME-SCALE-METABOLIC-MODEL), a genome-scale metabolic model of an organism or community that the file does not name: 12 reactions and 7 genes.

reaction | equation | compartment | EC | gene rule | PMID
L-Glutamine amidohydrolase | H2O + L-Glutamine => NH3 + L-Glutamate | cytosol | 3.5.1.38, 3.5.1.2 | NC_019729_1_4303415_4302726 and NC_019729_1_5436707_5436087 | -
ATP:L-glutamate 5-phosphotransferase | ATP + L-Glutamate <=> ADP + L-Glutamyl 5-phosphate | cytosol | 2.7.2.11 | NC_019729_1_932798_931707 | -
L-glutamate-5-semialdehyde:NADP+ 5-oxidoreductase (phosphorylating) | H+ + NADPH + L-Glutamyl 5-phosphate => Phosphate + NADP + L-Glutamate5-semialdehyde | cytosol | 1.2.1.41 | NC_019729_1_1738316_1739470 or NC_019729_1_6005033_6003804 | -
L-Ornithine:2-oxo-acid aminotransferase | 2-Oxoglutarate + Ornithine <=> L-Glutamate + L-Glutamate5-semialdehyde | cytosol | 2.6.1.13 | - | -
L-glutamate 5-semialdehyde dehydratase (spontaneous) | L-Glutamate5-semialdehyde => H2O + H+ + 1-Pyrroline-5-carboxylate | cytosol | - | - | -
L-Arginine amidinohydrolase | H2O + L-Arginine => Urea + Ornithine | cytosol | 3.5.3.1 | - | -
L-ornithine:2-oxoglutarate aminotransferase | 2-Oxoglutarate + Ornithine => H2O + H+ + L-Glutamate + 3,4-Dihydro-2H-Pyrrole-2-carboxylate | cytosol | 2.6.1.13 | - | -
Carbamoyl-phosphate:L-ornithine carbamoyltransferase | Carbamoylphosphate + Ornithine => Phosphate + H+ + Citrulline | cytosol | 2.1.3.3 | NC_019729_1_5840575_5839667 | -
D-Glutamine amidohydrolase | H2O + D-Glutamine => NH3 + D-Glutamate | cytosol | 3.5.1.38, 3.5.1.2 | NC_019729_1_4303415_4302726 and NC_019729_1_5436707_5436087 | -
(S)-4-Amino-5-oxopentanoate:NADP+ 5-oxidoreductase | NADPH + L-Glutamyl 1-phosphate => Phosphate + NADP + L-Glutamate1-semialdehyde | cytosol | 1.2.1.41 | NC_019729_1_1738316_1739470 or NC_019729_1_6005033_6003804 | -
L-erythro-4-Hydroxyglutamate:NAD+ oxidoreductase | 2 H+ + NADH + 4-Hydroxy-L-glutamate <=> H2O + NAD + L-4-Hydroxyglutamatesemialdehyde | cytosol | 1.2.1.88, 1.5.1.12 | NC_019729_1_976207_977715 | -
proline oxidase | L-Proline + Ubiquinone-8 => H+ + 1-Pyrroline-5-carboxylate + Ubiquinol-8 | cytosol | 1.5.1.2 | - | -

Genes: NC_019729_1_932798_931707, NC_019729_1_4303415_4302726, NC_019729_1_5436707_5436087, NC_019729_1_5840575_5839667, NC_019729_1_1738316_1739470, NC_019729_1_6005033_6003804, NC_019729_1_976207_977715

Subsystem: L-citrulline biosynthesis